Organism: Trabulsiella guamensis ATCC 49490
Category: Metabolite Pathway / Metabolic
Propagated by homology from SMP0002120

Summary:
2-oxoglutarate dehydrogenase complex is consisted of oxoglutarate decarboxylase, dihydrolipoyl succinyltransferase and dihydrolipoyl dehydrogenase), which is a rate-limiting enzyme of the citric acid cycle (TCA cycle) in prokaryote. The reaction that catalyzed by 2-oxoglutarate dehydrogenase complex can be generalized as 2-oxoglutarate + coenzyme A + NAD+ → succinyl-CoA + CO2 + NADH. During the OGDHC reaction cycle, 2-oxoglutarate is bound and decarboxylated by E1(o), a thiamin-diphosphate cofactor containing enzyme. The succinyl group is transferred to the lipoyl domain of E2(o) where it is carried to the active site and transferred to coenzyme A, forming succinyl-CoA. During this transfer the lipoyl group is reduced to dihydrolipoyl. The succinyl-CoA is released and the lipoyl domain of E2(o) is oxidized by E3 via transfer of protons to NAD, forming NADH and regenerating the lipoyl group back to lipoyllysine for another cycle. Under aerobic growth conditions the OGDHC not only catalyzes a key reaction in the TCA cycle, it also provides succinyl-CoA for methionine and lysine biosynthesis, the latter pathway also leading to peptidoglycan biosynthesis. The synthesis of the OGDHC is repressed by anaerobiosis and is also subject to glucose repression. It is induced by aerobic growth on acetate. (EcoCyc)

Pathway: 2-Oxoglutarate Decarboxylation to Succinyl-CoA (SMP0331096, PW336793)